1981510.4 (emmamglass/ProbioticsAndWomensHealth), a genome-scale metabolic model of Monoglobus pectinilyticus: subsystems with one or two reactions
The model file names no subsystems; reactions are grouped by the subsystem or pathway that their identifiers have in BiGG, VMH, KEGG or MetaCyc, so a group may be only a fragment of its pathway.
The model names genes by KEGG entries, such as ruk:A4V00_05565. These are probably homologs, not this organism's own genes.

Benzoate degradation
- 2-Hydroxymuconate ⇌ 4-Oxalocrotonate in the cytosol. 4-oxalocrotonate tautomerase (EC 5.3.2.-, 5.3.2.6), encoded by ruk:A4V00_05565.
- 4-Carboxymuconolactone + H+ → 3-oxoadipate-enol-lactone + CO2 in the cytosol. 4-Carboxymuconolactone carboxy-lyase (EC 4.1.1.44), encoded by vbc:C5Q97_18630 or arf:AR1Y2_2158.

Xylene degradation
- 2-Hydroxy-5-methyl-cis,cis-muconate ⇌ 2-Oxo-5-methyl-cis-muconate in the cytosol. 2-Hydroxy-5-Methyl-Cis,Cis-Muconate 2-Oxo-5-Methyl-Cis-Muconate Isomerase (EC 5.3.2.-), encoded by ruk:A4V00_05565.

Streptomycin biosynthesis
- D-Glucose + ATP ⇌ D-glucose-6-phosphate + ADP + H+ in the cytosol. Hexokinase (EC 2.7.1.1, 2.7.1.2), encoded by ate:Athe_0552.

Arachidonic acid metabolism
- 15(S)-HPETE + 2 GSH → Oxidized glutathione + 15(S)-HETE + H2O in the cytosol. Glutathione: 15-HPETE oxidoreductase (EC 1.11.1.9), encoded by acit:HPK19_03660.
- 5(S)-HPETE + 2 GSH → 5-HETE + H2O + Oxidized glutathione in the cytosol. Glutathione: 5-HPETE oxidoreductase (EC 1.11.1.9), encoded by acit:HPK19_03660.

molybdenum cofactor biosynthesis
- Molybdopterin + ATP ⇌ 5'-O-{[({[(5aR,8R,9aR)-2-amino-4-oxo-6-sulfanyl-7-sulfido-3,5,5a,8,9a,10-hexahydro-4H-pyrano[3,2-g]pteridin-8-yl]methoxy}phosphinato)oxy]phosphinato}adenosine + PPi in the cytosol. ATP:molybdopterin adenylyltransferase (EC 2.7.7.75), encoded by rpne:NCTC8284_03738.
- Molybdate + 5'-O-{[({[(5aR,8R,9aR)-2-amino-4-oxo-6-sulfanyl-7-sulfido-3,5,5a,8,9a,10-hexahydro-4H-pyrano[3,2-g]pteridin-8-yl]methoxy}phosphinato)oxy]phosphinato}adenosine + H+ ⇌ Mo-molybdopterin + H2O + AMP in the cytosol. Adenylyl-Molybdopterin:Molybdate Molybdate Transferase (Amp-Forming) (EC 2.10.1.1), encoded by iva:Isova_2221 or lxl:KDY119_02433 or aai:AARI_04680.

Phosphonate and phosphinate metabolism
- Demethylphosphinothricin + Acetyl-CoA ⇌ N-Adpt + CoA + H+ in the cytosol. acetyl-CoA:demethylphosphinothricin N-acetyltransferase (EC 2.3.1.-, 2.3.1.183), encoded by mmw:Mmwyl1_0493.

S-methyl-5'-thioadenosine degradation III
- 5-Methylthioadenosine + H2O + H+ ⇌ 5'-Deoxy-5'-methylthioinosine + NH3 in the cytosol. S-Methyl-5'-Thioadenosine Amidohydrolase (EC 3.5.4.31), encoded by mmk:MU9_1108 or css:Cst_c11970.

Tryptophan metabolism
- 2-Amino-3-carboxymuconate semialdehyde + H+ → 2-Aminomuconate semialdehyde + CO2 in the cytosol. 2-Amino-3-carboxymuconate semialdehyde carboxy-lyase (EC 4.1.1.45), encoded by sob:CSE16_14655 or sula:BFU36_13200.
- Indole-3-acetamide + H2O → Indoleacetate + NH3 in the cytosol. Indole Acetamide Hydrolase (EC 3.5.1.4), encoded by vei:Veis_0353 or pbd:PBOR_08270 or pgm:PGRAT_07945 or lagg:B0E33_10030 or pjd:Pjdr2_0528 or ruk:A4V00_09260 or cad:Curi_c17470.

Biosynthesis of ansamycins
- Aminofructose 6-phosphate + ribose-5-phosphate ⇌ Iminoerythrose 4-phosphate + Sedoheptulose7-phosphate in the cytosol. 1-deoxy-1-imino-D-erythrose 4-phosphate synthase (EC 2.2.1.1), encoded by cthd:CDO33_18160 or cow:Calow_1742.

beta-alanine biosynthesis II
- ATP + CoA + Propionate → PPi + AMP + H+ + Propionyl-CoA in the cytosol. Propionate--Coa Ligase (EC 6.2.1.1, 6.2.1.17), encoded by rch:RUM_09930.

Styrene degradation
- Acrylamide + H2O → Acrylate + NH3 in the cytosol. Acrylamidase (EC 3.5.1.4), encoded by vei:Veis_0353 or pbd:PBOR_08270 or pgm:PGRAT_07945 or lagg:B0E33_10030 or pjd:Pjdr2_0528.

lactose degradation II
- 3-Ketolactose + H2O ⇌ 3-Keto-beta-D-galactose + beta-D-Glucose in the cytosol. 3-Ketolactose Hydrolase (EC 3.2.1.23), encoded by lrs:PX52LOC_03356 or vbh:CMV30_05015.

Sphingolipid metabolism
- LacCer + H2O ⇌ alpha-D-Galactose + Glucocerebroside in the cytosol. R06099 (EC 3.2.1.23), encoded by lrs:PX52LOC_03356 or vbh:CMV30_05015.

superpathway of seleno-compound metabolism
- Selenide + O-Acetyl-L-serine ⇌ Selenocysteine + Acetate in the cytosol. O3-Acetyl-L-serine acetate-lyase (adding hydrogen sulfide) (EC 2.5.1.47), encoded by acel:acsn021_42730 or acel:acsn021_34500.

Phenylpropanoid biosynthesis
- 5-Hydroxyferuloyl-CoA + S-Adenosyl-L-methionine ⇌ Sinapoyl-CoA + S-Adenosyl-homocysteine + H+ in the cytosol. S-Adenosyl-L-Methionine:Caffeoyl-Coa 3-O-Methyltransferase (EC 2.1.1.104), encoded by bce:BC4378.
- beta-D-Glucosyl-2-coumarinate + H2O ⇌ 2-Coumarinate + beta-D-Glucose in the cytosol. Beta-D-Glucosyl-2-Coumarinate Glucohydrolase (EC 3.2.1.21), encoded by ppn:Palpr_1634 or dori:FH5T_02305 or pyg:AWM70_17950.

Caprolactam degradation
- N-Cyclohexylformamide + H+ ⇌ Cyclohexyl isocyanide + H2O in the cytosol. N-cyclohexylformamide hydro-lyase (EC 4.2.1.103), encoded by lbj:LBJ_0469 or aqb:D1818_04895.
- 2-Oxepanone + H2O → 6-Hydroxyhexanoate + H+ in the cytosol. epsilon-Caprolactone lactonohydrolase (EC 3.1.1.-, 3.1.1.17), encoded by ajo:RZ95_00605.

glycerol degradation V
- Glycerone + Phosphoenolpyruvate → Pyruvate + Glycerone-phosphate in the cytosol. Phosphoenolpyruvate:glycerone phosphotransferase (EC 2.7.1.121), encoded by pao:Pat9b_2294 or cub:BJK06_17685 or hea:HL652_07105.

Biosynthesis of unsaturated fatty acids
- 3-Oxostearoyl-CoA + NADPH + H+ ⇌ 3-Hydroxystearoyl-CoA + NADP in the cytosol. rxn07573 (EC 1.1.1.-), encoded by max:MMALV_14740 or aoe:Clos_2696 or dwd:DSCW_59070 or bson:S101395_03141.

Aminoacyl-tRNA biosynthesis
- Glu-tRNA(Gln) + H2O + ATP + L-Glutamine ⇌ Gln-tRNA(Gln) + ADP + Phosphate + L-Glutamate + H+ in the cytosol. Glu-Trna(Gln):L-Glutamine Amido-Ligase(Adp-Forming) (EC 6.3.5.7), encoded by ibu:IB211_01419 or ert:EUR_22340 or ibu:IB211_01418 or cct:CC1_03290.
- Asn-tRNA(Asn) + ADP + Phosphate + L-Glutamate + 2 H+ ⇌ Asp-tRNA(Asn) + H2O + ATP + L-Glutamine in the cytosol. Asp-tRNA(Asn):L-glutamine amido-ligase (ADP-forming) (EC 6.3.5.6), encoded by ibu:IB211_01419 or ert:EUR_22340 or ibu:IB211_01418 or cct:CC1_03290.

Fluorobenzoate degradation
- 5-Fluoromuconolactone + H2O ⇌ F- + 2 H+ + Maleylacetate in the cytosol. 5-fluoromuconolactone lactonohydrolase (EC 3.1.1.45), encoded by llu:AKJ09_01258.
- 4-Fluoromuconolactone + H2O ⇌ 2 H+ + F- + Maleylacetate in the cytosol. 4-fluoromuconolactone lactonohydrolase (EC 3.1.1.45), encoded by llu:AKJ09_01258.

Toluene degradation
- 2-Chloro-5-methyl-cis-dienelactone + H2O ⇌ 2-Chloro-5-methylmaleylacetate + H+ in the cytosol. Dienelactone Hydrolase (EC 3.1.1.45), encoded by llu:AKJ09_01258.
- 3-Chloro-2-methylmaleylacetate + H+ → 3-Chloro-2-methyldienelactone + H2O in the cytosol. Dienelactone Hydrolase (EC 3.1.1.45), encoded by llu:AKJ09_01258.

N-Glycan biosynthesis
- H+ + GDP-mannose + Dolichyl phosphate ⇌ Dolichyl phosphate D-mannose + GDP in the cytosol. GDPmannose:dolichyl-phosphate O-beta-D-mannosyltransferase (EC 2.4.1.83), encoded by nph:NP_4658A or hadh:FRZ61_20810.

Cyanoamino acid metabolism
- H2O + (R)-Prunasin ⇌ Mandelonitrile + ALPHA-D-GLUCOSE in the cytosol. (R)-Prunasin beta-D-glucohydrolase (EC 3.2.1.118), encoded by ppn:Palpr_1634 or dori:FH5T_02305 or pyg:AWM70_17950.
- (R)-Prunasin + ALPHA-D-GLUCOSE ⇌ (R)-Amygdalin + H2O in the cytosol. amygdalin beta-glucosidase (EC 3.2.1.117), encoded by ppn:Palpr_1634 or dori:FH5T_02305 or pyg:AWM70_17950.

Tyrosine metabolism
- 3-Fumarylpyruvate + H2O → Pyruvate + H+ + Fumarate in the cytosol. 3-Fumarylpyruvate Fumarylhydrolase (EC 3.7.1.-, 3.7.1.20, 3.7.1.5), encoded by ptb:DER53_14340.
- 3,4-Dihydroxymandelaldehyde + NADH + H+ ⇌ 3,4-Dihydroxyphenylethyleneglycol + NAD in the cytosol. 3,4-Dihydroxyphenylglycolaldehyde Reductase (EC 1.1.1.1), encoded by rch:RUM_00890 or ttm:Tthe_0864.

Chloroalkane and chloroalkene degradation
- cis-3-Chloro-2-propene-1-ol + NAD ⇌ cis-3-Chloroallyl aldehyde + NADH + H+ in the cytosol. cis-3-Chloro-2-propene-1-ol:NAD+ oxidoreductase (EC 1.1.1.1), encoded by rch:RUM_00890 or ttm:Tthe_0864.
- Ethyne + H2O + ATP + H+ + Reducedferredoxin ⇌ Ethylene + ADP + Phosphate + Oxidizedferredoxin in the cytosol. Reduced Ferredoxin:Acetylene Oxidoreductase (Atp-Hydrolysing) (EC 1.18.6.1), encoded by fva:FV113G1_32030.

Naphthalene degradation
- (2-Naphthyl)methanol + NAD ⇌ 2-Naphthaldehyde + NADH + H+ in the cytosol. Alcohol:Nad+ Oxidoreductase (EC 1.1.1.1), encoded by rch:RUM_00890 or ttm:Tthe_0864.
- 1-Naphthalenemethanol + NAD ⇌ 1-Naphthaldehyde + NADH + H+ in the cytosol. 1-Hydroxymethylnaphthalene:Nad+ Oxidoreductase (EC 1.1.1.1), encoded by rch:RUM_00890 or ttm:Tthe_0864.

Fatty Acid Degradation
- 1-Alcohol + NAD ⇌ RCHO + NADH + H+ in the cytosol. primary_alcohol:NAD+ oxidoreductase (EC 1.1.1.1, 1.1.1.71), encoded by rch:RUM_00890 or ttm:Tthe_0864.

Metabolism of xenobiotics by cytochrome P450
- Chloral hydrate + NADH + H+ ⇌ Trichloroethanol + H2O + NAD in the cytosol. Trichloroethanol:NAD+ oxidoreductase (EC 1.1.1.1), encoded by ttm:Tthe_0864.
- 1,2-Dihydronaphthalene-1,2-diol + NADP → 1,2-Naphthalenediol + NADPH + H+ in the cytosol. 1,2-Dihydronaphthalene-1,2-diol dehydrogenase (EC 1.3.1.20), encoded by ppy:PPE_00921.

Retinol metabolism
- Retinol + NAD ⇌ Retinal + NADH + H+ in the cytosol. Retinol Dehydrogenase (EC 1.1.1.1, 1.1.1.105), encoded by ttm:Tthe_0864.

cyanate degradation
- H+ + H2CO3 ⇌ H2O + CO2 in the cytosol. Carbonic acid hydro-lyase (EC 4.2.1.1), encoded by shi:Shel_09780.

Lysine degradation
- L-Lysine + H+ → Cadaverine + CO2 in the cytosol. Lysine Decarboxylase (EC 4.1.1.18), encoded by hsc:HVS_14890.

Lipopolysaccharide biosynthesis
- kdo2-lipid a + ACP ⇌ Lauroyl-KDO2-lipid IV(A) + Myristoyl-ACP in the cytosol. Endotoxin Synthesis (myristoyl transferase) (EC 2.3.1.-), encoded by btrh:F543_17070.
- UDP-2,3-bis(3-hydroxytetradecanoyl)glucosamine + Lipid X ⇌ Lipid A disaccharide + UDP in the cytosol. Udp-2,3-Bis(3-Hydroxytetradecanoyl)Glucosamine:2,3-Bis-(3-Hydroxytetradecanoyl)-Alpha-D-Glucosaminyl-1-Phosphate 2,3-Bis(3-Hydroxytetradecanoyl)-Glucosaminyltransferase (EC 2.4.1.182), encoded by bacc:BRDCF_p905.

Butirosin and neomycin biosynthesis
- FMNH2 + NAD ⇌ NADH + FMN + H+ in the cytosol. FMNH2:NAD+ oxidoreductase (EC 1.5.1.-, 1.5.1.29, 1.5.1.39), encoded by fpr:FP2_26480.
- NADPH + FMN + H+ ⇌ NADP + FMNH2 in the cytosol. FMN reductase (EC 1.5.1.-, 1.5.1.29, 1.5.1.38), encoded by fpr:FP2_26480 or vsh:BSZ05_22625 or blut:EW640_00995.

Taurine and hypotaurine metabolism
- Phosphate + Acetyl-CoA ⇌ CoA + Acetylphosphate in the cytosol. Acetyl-Coa:Phosphate Acetyltransferase (EC 2.3.1.8), encoded by eac:EAL2_c10050.
- ATP + Acetate ⇌ ADP + Acetylphosphate in the cytosol. Acetate Kinase (Ec:2.7.2.1) (EC 2.7.2.15), encoded by csh:Closa_1894.

enterobacterial common antigen biosynthesis
- UDP-N-acetylglucosamine + Undecaprenylphosphate ⇌ Undecaprenyl diphospho N-acetyl-glucosamine + UMP in the cytosol. Udp-N-Acetyl-D-Glucosamine:Undecaprenyl-Phosphate N-Acetyl-D-Glucosamine Phosphotransferase (EC 2.7.8.33), encoded by obj:EIO64_00230.

nylon-6 oligomer degradation
- N-(6-Aminohexanoyl)-6-aminohexanoate + H2O ⇌ 2 Epsilcapramine in the cytosol. N-(6-Aminohexanoyl)-6-aminohexanoate amidohydrolase (EC 3.5.1.46), encoded by ag:BAA05087.

Limonene and pinene degradation
- (4S,7R)-4-Isopropenyl-7-methyl-2-oxo-oxepanone + H2O → (3S)-6-Hydroxy-3-isopropenyl-heptanoate + H+ in the cytosol. 4-isopropenyl-7-methyloxepan-2-one lactonohydrolase (EC 3.1.1.83), encoded by ajo:RZ95_00605.

citrate lyase activation
- ATP + Dephospho-CoA ⇌ 2'-(5''-triphosphoribosyl)-3'-dephospho-CoA + Adenine in the cytosol. Atp:3'-Dephospho-Coa 5-Triphosphoribosyltransferase (EC 2.4.2.52, 2.7.8.25), encoded by auh:AWM75_07060.

nitrate reduction V (assimilatory)
- 3 NADH-P-OR-NOP + 4 H+ + Nitrite ⇌ 3 NAD(P)+ + 2 H2O + NH3 in the cytosol. Nitrite reductase (NAD(P)H) (EC 1.7.1.4), no gene assigned.

L-methionine biosynthesis IV (archaea)
- 2 Reduced-ferredoxins + 3 H+ + H2S + L-Aspartate4-semialdehyde ⇌ 2 Oxidized-ferredoxins + H2O + Homocysteine in the cytosol. rxn41427_c (EC 2.8.1.m), no gene assigned.

iron reduction and absorption
- 2 Fe2+ [extracellular] ⇌ 2 Fe2+ [cytosol]. RXN-9458.ce, no gene assigned.

nitrite-dependent anaerobic methane oxidation
- 2 NO ⇌ O2 + N2 in the cytosol. R09996, no gene assigned.

L-lysine biosynthesis I
- Pyruvate + L-Aspartate4-semialdehyde → Dihydrodipicolinate + 2 H2O + H+ in the cytosol. L-Aspartate-4-Semialdehyde Hydro-Lyase (Adding Pyruvate And Cyclizing) (EC 4.2.1.52), no gene assigned.